Nitrogen metabolism in Weissella thailandensis
Subsystem of 1631871.0 (lanl/friendlyNets), a genome-scale metabolic model of Weissella thailandensis. It holds 3 reactions and 1 gene.
The model file names no subsystems; reactions are grouped by the subsystem or pathway that their identifiers have in BiGG, VMH, KEGG or MetaCyc, so a group may be only a fragment of its pathway.

1. carbonate hydro-lyase (carbon-dioxide-forming), EC 4.2.1.1
   H+ + H2CO3 ⇌ H2O + CO2  (cytosol)
   Genes: WP_075270041.1

2. carbamate hydro-lyase, EC 3.5.1.110, 4.2.1.104
   Carbamate + 2 H+ → CO2 + NH3  (cytosol)

3. ammonia:ferricytochrome-c oxidoreductase, EC 1.7.2.2
   6 Cytochrome c2+ + 8 H+ + Nitrite → 6 Cytochrome c3+ + 2 H2O + NH3  (cytosol)